AGORA 1.03 Clostridiales sp. 1_7_47FAA: Lysine metabolism
Organism: Clostridiales sp. 1_7_47FAA
10 reactions and 15 genes.

1. 6-Amino-2-oxohexanoate cyclation (AOXHEXCYCL)
   6-amino-2-oxohexanoic acid <=> 1-piperideine-2-carboxylate + Water  (cytosol)

2. N-acetyl-L,L-diaminopimelate deacetylase (DAPDA), EC 3.5.1.47
   Water + N6-Acetyl-LL-2,6-diaminoheptanedioate <=> LL-2,6-Diaminoheptanedioate + acetate  (cytosol)
   Genes: 457421.5.peg.3962

3. L,L-diaminopimelate aminotransferase (26DAPLLAT)
   LL-2,6-Diaminoheptanedioate + 2-Oxoglutarate <=> L-glutamate(1-) + Water + proton + 2,3,4,5-Tetrahydrodipicolinate  (cytosol)
   Genes: 457421.5.peg.336

4. diaminopimelate epimerase (DAPE), EC 5.1.1.7
   LL-2,6-Diaminoheptanedioate <=> meso-2,6-Diaminoheptanedioate  (cytosol)
   Genes: 457421.5.peg.337 or 457421.5.peg.340

5. diaminopimelate decarboxylase (DAPDC), EC 4.1.1.20
   meso-2,6-Diaminoheptanedioate + proton => carbon dioxide + L-lysinium(1+)  (cytosol)
   Genes: 457421.5.peg.963

6. Lysine 2,3-aminomutase (EC 5.4.3.2) (LYSAM)
   L-lysinium(1+) <=> (3S)-3,6-Diaminohexanoate  (cytosol)
   Genes: 457421.5.peg.3563

7. lysine decarboxylase (LYSDC), EC 4.1.1.18
   proton + L-lysinium(1+) => 1,5-Diaminopentane + carbon dioxide  (cytosol)
   Genes: 457421.5.peg.5788

8. dihydrodipicolinate synthase (DHDPS)
   L-Aspartate 4-semialdehyde + pyruvate => 2,3-Dihydrodipicolinate + 2 Water + proton  (cytosol)
   Genes: 457421.5.peg.1088 or 457421.5.peg.1551 or 457421.5.peg.2720 or 457421.5.peg.3660 or 457421.5.peg.4142 or 457421.5.peg.5044 or 457421.5.peg.5364

9. dihydrodipicolinate reductase (NADPH) (DHDPRy), EC 1.3.1.26
   2,3-Dihydrodipicolinate + proton + Nicotinamide adenine dinucleotide phosphate - reduced => Nicotinamide adenine dinucleotide phosphate + 2,3,4,5-Tetrahydrodipicolinate  (cytosol)
   Genes: 457421.5.peg.5045

10. L-2-Amino-6-oxopimelate conversion to 2,3,4,5-Tetrahydrodipicolinate (spontaneous) (L2A6ODs)
   L-2-Amino-6-oxopimelate => Water + proton + 2,3,4,5-Tetrahydrodipicolinate  (cytosol)